Reactions with no subsystem in Sphingomonas wittichii (strain RW1 / DSM 6014 / JCM 10273) (part 5 of 6)
Subsystem of Path2Models BMID000000140550, a genome-scale metabolic model of Sphingomonas wittichii (strain RW1 / DSM 6014 / JCM 10273). It holds 764 reactions and 769 genes.

reaction | equation | compartment | EC | gene rule | PMID
MNXR37882_i | CO(2) + a 3-oxo-decanoyl-[acp] + holo-[acyl-carrier protein] <-> an octanoyl-[acp] + a malonyl-[acp] | intracellular | 2.3.1.41 | MetaCyc_GHZK_92_MONOMER or MetaCyc_GHZK_3601_MONOMER | -
MNXR23950_i | H(+) + NADH(2-) + a trans oct-2-enoyl-[acp] <-> an octanoyl-[acp] + NAD(+) | intracellular | 1.3.1.9 | MetaCyc_GHZK_4823_MONOMER | -
MNXR20704_i | H2O + octanal + NAD(+) <-> 2 H(+) + NADH(2-) + octanoate | intracellular | 1.2.1.3 | MetaCyc_GHZK_5389_MONOMER or MetaCyc_GHZK_4964_MONOMER or MetaCyc_GHZK_232_MONOMER or MetaCyc_GHZK_387_MONOMER or MetaCyc_GHZK_716_MONOMER or MetaCyc_GHZK_761_MONOMER or MetaCyc_GHZK_1015_MONOMER or MetaCyc_GHZK_1098_MONOMER or MetaCyc_GHZK_1566_MONOMER or MetaCyc_GHZK_1608_MONOMER or MetaCyc_GHZK_1626_MONOMER or MetaCyc_GHZK_1639_MONOMER or MetaCyc_GHZK_1712_MONOMER or MetaCyc_GHZK_1744_MONOMER or MetaCyc_GHZK_2000_MONOMER or MetaCyc_GHZK_2087_MONOMER or MetaCyc_GHZK_3052_MONOMER or MetaCyc_GHZK_3071_MONOMER or MetaCyc_GHZK_3275_MONOMER or MetaCyc_GHZK_3564_MONOMER or MetaCyc_GHZK_3799_MONOMER or MetaCyc_GHZK_4348_MONOMER or MetaCyc_GHZK_4419_MONOMER or MetaCyc_GHZK_4861_MONOMER | -
MNXR63220_i | H2O + fatty aldehyde + NAD(+) <-> H(+) + NADH(2-) + fatty acid anion | intracellular | 1.2.1.3 | MetaCyc_GHZK_4861_MONOMER | -
1,2-Diacyl-sn-glycerol acylhydrolase | H2O + 1,2-diacyl-sn-glycerol <-> H(+) + 2-acylglycerol + fatty acid anion | intracellular | 3.1.1.-, 3.1.1.3 | - | -
MNXR63184_i | 2-acylglycerol <-> a monoacylglycerol | intracellular | - | - | -
RXN66-479 | phytenal: C20H38O + NAD(+) + H2O <-> phytenate: C20H37O2 + NADH(2-) + 2 H(+) | intracellular | - | MetaCyc_GHZK_4861_MONOMER | -
MNXR62414_i | 2 H(+) + NADH(2-) + (2-trans-6-trans)-farnesoate <-> (2E,6E)-farnesal + H2O + NAD(+) | intracellular | 1.2.1.3 | - | -
MNXR24001_i | H2O + NAD(+) + 3-dimethylsulfoniopropionaldehyde <-> 2 H(+) + NADH(2-) + S,S-dimethyl-beta-propiothetin | intracellular | 1.2.1.3 | MetaCyc_GHZK_4861_MONOMER | -
MNXR22555_i | H2O + D-glyceraldehyde 3-phosphate + NAD(+) <-> 2 H(+) + NADH(2-) + 3-phospho-D-glycerate | intracellular | 1.2.1.3 | MetaCyc_GHZK_4861_MONOMER | -
3-methyl-2-oxobutanoate:NAD+ oxidoreductase (CoA-mehtylpropanoylating) | CoA + 3-methyl-2-oxobutanoate + NAD(+) <-> NADH(2-) + CO(2) + isobutyryl-CoA | intracellular | 1.2.1.25 | MetaCyc_GHZK_794_MONOMER | -
MNXR62640_i | 2 H(+) + 2-Methyl-4-amino-5-hydroxymethylpyrimidine diphosphate + 2-(2-carboxy-4-methylthiazol-5-yl)ethyl phosphate <-> diphosphate(3-) + CO(2) + thiamine(1+) monophosphate(2-) | intracellular | 2.5.1.3 | MetaCyc_GHZK_3186_MONOMER | -
MNXR62231_i | 2-Hydroxymuconate semialdehyde + CO(2) <-> H(+) + H(+) + 2-hydroxy-5-carboxymuconate-6-semialdehyde | intracellular | - | - | -
MNXR7076_i | H(+) + (3E)-5-oxopent-3-ene-1,2,5-tricarboxylate <-> CO(2) + 2-oxohept-3-enedioate | intracellular | 4.1.1.68 | MetaCyc_GHZK_3119_MONOMER or MetaCyc_GHZK_4277_MONOMER or MetaCyc_GHZK_4358_MONOMER or MetaCyc_GHZK_4359_MONOMER | -
MNXR23978_i | H(+) + a malonate decarboxylase (malonyl form) <-> CO(2) + a malonate decarboxylase (acetyl form) | intracellular | 4.1.1.87 | MetaCyc_GHZK_4337_MONOMER or MetaCyc_GHZK_4338_MONOMER or MetaCyc_GHZK_4339_MONOMER | -
MNXR23977_i | malonate(2-) + a malonate decarboxylase (acetyl form) <-> acetate + a malonate decarboxylase (malonyl form) | intracellular | 2.3.1.187 | - | -
MNXR63809_i | holo-[acyl-carrier protein] + malonyl-CoA <-> CoA + a malonate decarboxylase (malonyl form) | intracellular | 2.3.1.- | - | -
O3-Acetyl-L-serine acetate-lyase (adding hydrogen sulfide) | 2 H(+) + acetate + L-selenocysteine zwitterion <-> H(+) + O-acetyl-L-serine zwitterion + hydrogen selenide | intracellular | 2.5.1.47 | MetaCyc_GHZK_4005_MONOMER or MetaCyc_GHZK_1227_MONOMER | -
O-acetyl-L-homoserine:methanethiol 3-amino-3-carboxypropyltransferase | H(+) + acetate + L-methionine zwitterion <-> methanethiol + O-acetyl-L-homoserine zwitterion | intracellular | 2.5.1.49, 4.2.99.10 | MetaCyc_GHZK_1296_MONOMER | -
RXN-14007 | 1-methylthio-xylulose 5-phosphate: C6H11O7PS + 2 H(+) <-> 1-deoxy-D-xylulose 5-phosphate(2-) + methanethiol | intracellular | - | - | -
R07464 | 4-methyl-5-(2-phosphonatooxyethyl)thiazole(2-) <-> C15815 + 1-deoxy-D-xylulose 5-phosphate(2-) + L-tyrosine zwitterion | intracellular | - | Swit_4701 | -
R07465 | 2-iminoacetate + C15815 + L-tyrosine zwitterion <-> 4-methyl-5-(2-phosphonatooxyethyl)thiazole(2-) | intracellular | - | Swit_4701 | -
L-phenylalanine,tetrahydrobiopterin:oxygen oxidoreductase(4-hydroxylating) | 5,6,7,8-tetrahydrobiopterin + dioxygen + L-phenylalanine <-> 4a-hydroxytetrahydrobiopterin + L-tyrosine zwitterion | intracellular | 1.14.16.1 | - | -
MNXR37718_i | 4a-hydroxytetrahydrobiopterin <-> H2O + 7,8-dihydrobiopterin | intracellular | 4.2.1.96 | MetaCyc_GHZK_1437_MONOMER | -
MNXR37719_i | 5,6,7,8-tetrahydrobiopterin + NAD(+) <-> H(+) + NADH(2-) + 7,8-dihydrobiopterin | intracellular | 1.5.1.- | - | -
MNXR23953_i | H(+) + NADH(2-) + a trans tetradec-2-enoyl-[acp] <-> a myristoyl-[acp] + NAD(+) | intracellular | 1.3.1.9 | - | -
MNXR23949_i | H(+) + NADH(2-) + a trans hex-2-enoyl-[acp] <-> a hexanoyl-[acp] + NAD(+) | intracellular | 1.3.1.9 | - | -
MNXR23952_i | H(+) + NADH(2-) + a trans dodec-2-enoyl-[acp] <-> a dodecanoyl-[acp] + NAD(+) | intracellular | 1.3.1.9 | - | -
MNXR62462_i | H(+) + NADH(2-) + 2-hydroxybenzoyl-CoA + dioxygen <-> gentisyl-CoA + H2O + NAD(+) | intracellular | - | MetaCyc_GHZK_840_MONOMER | -
MNXR21686_i | H(+) + CoA + 2,5-dihydroxybenzoate <-> gentisyl-CoA + H2O | intracellular | - | - | -
MNXR61625_i | CoA + 2-oxoglutarate + NAD(+) <-> NADH(2-) + CO(2) + succinyl-CoA | intracellular | - | MetaCyc_GHZK_1316_MONOMER | -
MNXR64155_i | acetoacetate + succinyl-CoA <-> succinate(2-) + acetoacetyl-CoA | intracellular | 2.8.3.5 | MetaCyc_GHZK_974_MONOMER or MetaCyc_GHZK_4214_MONOMER or MetaCyc_GHZK_4388_MONOMER or MetaCyc_GHZK_5232_MONOMER or MetaCyc_GHZK_5366_MONOMER or MetaCyc_GHZK_5407_MONOMER | -
MNXR61623_i | acetoacetate + butanoyl-CoA <-> butyrate + acetoacetyl-CoA | intracellular | 2.8.3.9 | - | -
MNXR63284_i | H(+) + NADPH + acetoacetyl-CoA <-> (R)-3-hydroxybutanoyl-CoA(4-) + NADP(+) | intracellular | 1.1.1.36 | MetaCyc_GHZK_3646_MONOMER | -
MNXR37828_i | 3 H(+) + NADP(+) + divinyl protochlorophyllide a <-> NADPH + 131-oxo-magnesium-protoporphyrin IX 13-monomethyl ester | intracellular | 1.14.13.- | - | -
MNXR37827_i | 3 H(+) + NADP(+) + 131-oxo-magnesium-protoporphyrin IX 13-monomethyl ester <-> NADPH + 131-hydroxy-magnesium-protoporphyrin IX 13-monomethyl ester | intracellular | 1.14.13.- | - | -
MNXR52397_i | H2O + NADPH + magnesium-protoporphyrin IX 13-monomethyl ester <-> 3 H(+) + NADP(+) + 131-hydroxy-magnesium-protoporphyrin IX 13-monomethyl ester | intracellular | 1.14.13.- | - | -
NADPH2:quinone oxidoreductase | a quinone + NADPH <-> NADP(+) + semiquinone | intracellular | 1.6.5.5 | MetaCyc_GHZK_131_MONOMER | -
reduced-riboflavin:NADP+ oxidoreductase | 2 H(+) + riboflavin + NADPH <-> H(+) + reduced riboflavin + NADP(+) | intracellular | 1.5.1.30, 1.5.1.41 | MetaCyc_GHZK_4620_MONOMER | -
RXN-14014 | (4S)-4-hydroxy-2,3,4,5-tetrahydro-(2S)-dipicolinate + NADPH + H(+) <-> (S)-2,3,4,5-tetrahydrodipicolinate(2-) + NADP(+) + H2O | intracellular | - | MetaCyc_GHZK_209_MONOMER or MetaCyc_GHZK_2098_MONOMER | -
MNXR24381_i | a (1'-hydroxy-3',5'-dioxo-2'-(3''-oxobutanoyl)cyclohexyl)-3,5-dioxohexanethioate-[PKS-acp] + NADPH <-> a (1',5'-dihydroxy-3'-oxo-2'-(3''-oxobutanoyl)cyclohexyl)-3,5-dioxohexanethioate-[PKS-acp] + NADP(+) | intracellular | 1.3.1.- | MetaCyc_GHZK_725_MONOMER or MetaCyc_GHZK_1648_MONOMER or MetaCyc_GHZK_1757_MONOMER or MetaCyc_GHZK_4431_MONOMER | -
RXN-14023 | glycolaldehyde + H(+) + NADPH <-> ethylene glycol + NADP(+) | intracellular | - | MetaCyc_GHZK_5389_MONOMER or MetaCyc_GHZK_4964_MONOMER or MetaCyc_GHZK_232_MONOMER or MetaCyc_GHZK_387_MONOMER or MetaCyc_GHZK_716_MONOMER or MetaCyc_GHZK_761_MONOMER or MetaCyc_GHZK_1015_MONOMER or MetaCyc_GHZK_1098_MONOMER or MetaCyc_GHZK_1566_MONOMER or MetaCyc_GHZK_1608_MONOMER or MetaCyc_GHZK_1626_MONOMER or MetaCyc_GHZK_1639_MONOMER or MetaCyc_GHZK_1712_MONOMER or MetaCyc_GHZK_1744_MONOMER or MetaCyc_GHZK_2000_MONOMER or MetaCyc_GHZK_2087_MONOMER or MetaCyc_GHZK_3052_MONOMER or MetaCyc_GHZK_3071_MONOMER or MetaCyc_GHZK_3275_MONOMER or MetaCyc_GHZK_3564_MONOMER or MetaCyc_GHZK_3799_MONOMER or MetaCyc_GHZK_4348_MONOMER or MetaCyc_GHZK_4419_MONOMER | -
MNXR62516_i | H(+) + H(+) + apo-4'-lycopenoate + NADPH <-> apo-4'-lycopenal + H2O + NADP(+) | intracellular | 1.2.1.- | MetaCyc_GHZK_5389_MONOMER or MetaCyc_GHZK_4964_MONOMER or MetaCyc_GHZK_232_MONOMER or MetaCyc_GHZK_387_MONOMER or MetaCyc_GHZK_716_MONOMER or MetaCyc_GHZK_761_MONOMER or MetaCyc_GHZK_1015_MONOMER or MetaCyc_GHZK_1098_MONOMER or MetaCyc_GHZK_1566_MONOMER or MetaCyc_GHZK_1608_MONOMER or MetaCyc_GHZK_1626_MONOMER or MetaCyc_GHZK_1639_MONOMER or MetaCyc_GHZK_1712_MONOMER or MetaCyc_GHZK_1744_MONOMER or MetaCyc_GHZK_2000_MONOMER or MetaCyc_GHZK_2087_MONOMER or MetaCyc_GHZK_3052_MONOMER or MetaCyc_GHZK_3071_MONOMER or MetaCyc_GHZK_3275_MONOMER or MetaCyc_GHZK_3564_MONOMER or MetaCyc_GHZK_3799_MONOMER or MetaCyc_GHZK_4348_MONOMER or MetaCyc_GHZK_4419_MONOMER | -
RXN-14050 | 1-pyrroline-3-hydroxy-5-carboxylate + NADP(+) + 2 H2O <-> NADPH + H(+) + 4-hydroxy-L-glutamate: C5H8NO5 | intracellular | - | MetaCyc_GHZK_1131_MONOMER | -
S-(hydroxymethyl)glutathione:NADP+ oxidoreductase | H(+) + NADPH + S-formylglutathionate(1-) <-> S-(hydroxymethyl)glutathione(1-) + NADP(+) | intracellular | 1.1.1.284 | MetaCyc_GHZK_1196_MONOMER | -
MNXR12304_i | nicotine N(1')-oxide + H2O + NADP(+) <-> (S)-nicotine + dioxygen + NADPH | intracellular | 1.14.13.8 | MetaCyc_GHZK_3931_MONOMER | -
phytanoyl-CoA, 2-oxoglutarate:oxygen oxidoreductase (2-hydroxylating) | CO(2) + succinate(2-) + 2-hydroxyphytanoyl-CoA(4-) <-> 2-oxoglutarate + dioxygen + phytanoyl-CoA(4-) | intracellular | 1.14.11.18 | MetaCyc_GHZK_324_MONOMER or MetaCyc_GHZK_332_MONOMER or MetaCyc_GHZK_3082_MONOMER or MetaCyc_GHZK_4010_MONOMER | -
MNXR64142_i | CO(2) + succinate(2-) + a 2-hydroxy-3-methyl-branched 2,3,4-saturated fatty acyl-CoA <-> 2-oxoglutarate + dioxygen + a 3-methyl-branched 2,3,4-saturated fatty acyl-CoA | intracellular | 1.14.11.- | MetaCyc_GHZK_324_MONOMER or MetaCyc_GHZK_332_MONOMER or MetaCyc_GHZK_3082_MONOMER or MetaCyc_GHZK_4010_MONOMER | -
MNXR61480_i | CO(2) + 2 reduced ferredoxin + succinyl-CoA <-> CoA + 2 oxidized ferredoxin + 2-oxoglutarate | intracellular | 1.2.7.3 | MetaCyc_GHZK_3272_MONOMER | -
MNXR62060_i | CO(2) + succinate(2-) + peptide-3-hydroxy-L-aspartate <-> a [protein]-L-aspartate + 2-oxoglutarate + dioxygen | intracellular | 1.14.11.16 | MetaCyc_GHZK_3178_MONOMER | -
MNXR62280_i | H2O + dioxygen + 5-MeOT <-> NH4(+) + hydrogen peroxide + 5-methoxyindoleacetaldehyde | intracellular | 1.4.3.4 | MetaCyc_GHZK_4205_MONOMER | -
MNXR55115_i | H(+) + H(+) + 3-ureido-isobutyrate + H2O <-> CO(2) + NH4(+) + (R)-3-aminoisobutyric acid zwitterion | intracellular | 3.5.1.6 | - | -
R03758 | 2 H(+) + L-2-amino-3-oxobutanoate <-> ammonioacetone + CO(2) | intracellular | 1.1.1.103 | - | -
MNXR22886_i | H(+) + 3-methyl-2-oxobutanoate <-> CO(2) + isobutyraldehyde | intracellular | 4.1.1.72 | - | -
MNXR22038_i | H(+) + a reduced hydrogenase 3 + CO(2) <-> an oxidized hydrogenase 3 + formate | intracellular | - | MetaCyc_GHZK_1493_MONOMER | -
MNXR62576_i | 2 H(+) + a reduced hydrogenase 3 <-> an oxidized hydrogenase 3 + H2 | intracellular | - | - | -
Formyl-L-methionyl peptide amidohydrolase | H2O + formyl-L-methionyl peptide <-> H(+) + formate + methionyl peptide | intracellular | 3.5.1.88 | MetaCyc_GHZK_4094_MONOMER | -
MNXR63351_i | 2 H(+) + H2O + dioxygen + 4-Imidazolone-5-propanoate <-> NH4(+) + formate + 4-oxoglutaramate | intracellular | - | - | -
MNXR22864_i | H2O + formyl-isoglutamine <-> formate + L-isoglutamine | intracellular | - | - | -
MNXR20824_i | H2O + GTP <-> H(+) + diphosphate(3-) + 7,8-dihydro-D-neopterin 2',3'-cyclic phosphate(1-) + formate | intracellular | 3.5.4.n2 | MetaCyc_GHZK_1540_MONOMER or MetaCyc_GHZK_3253_MONOMER | -
GTP 7,8-8,9-dihydrolase | H2O + GTP <-> H(+) + formate + 7,8-dihydroneopterin 3'-triphosphate(4-) | intracellular | 3.5.4.16 | MetaCyc_GHZK_1540_MONOMER or MetaCyc_GHZK_3253_MONOMER or MetaCyc_GHZK_593_MONOMER | -
MNXR62071_i | ATP + messenger RNA <-> diphosphate(3-) + messenger RNA | intracellular | 2.7.7.19 | MetaCyc_GHZK_112_MONOMER | -
MNXR63196_i | 2 H(+) + diphosphate(3-) + AMP + a [tRNAIle2]-2-lysidine34 <-> a [tRNAIle2]-cytidine34 + ATP + L-lysinium(1+) | intracellular | 6.3.4.19 | MetaCyc_GHZK_4558_MONOMER | -
GTP:GTP guanylyltransferase | 2 diphosphate(3-) + c-di-GMP(2-) <-> 2 GTP | intracellular | 2.7.7.65 | MetaCyc_GHZK_5042_MONOMER or MetaCyc_GHZK_111_MONOMER or MetaCyc_GHZK_410_MONOMER or MetaCyc_GHZK_1143_MONOMER or MetaCyc_GHZK_1539_MONOMER or MetaCyc_GHZK_2538_MONOMER or MetaCyc_GHZK_2630_MONOMER or MetaCyc_GHZK_2702_MONOMER or MetaCyc_GHZK_3504_MONOMER or MetaCyc_GHZK_3508_MONOMER or MetaCyc_GHZK_3594_MONOMER or MetaCyc_GHZK_4428_MONOMER | -
MNXR21232_i | H(+) + ATP + salicylate <-> diphosphate(3-) + salicylate-adenylate | intracellular | - | MetaCyc_GHZK_842_MONOMER | -
MNXR62461_i | H(+) + AMP + 2-hydroxybenzoyl-CoA <-> CoA + salicylate-adenylate | intracellular | - | - | -
diphosphate phosphohydrolase | H(+) + 2 phosphate <-> diphosphate(3-) + H2O | intracellular | 3.6.1.1 | MetaCyc_GHZK_2563_MONOMER or MetaCyc_GHZK_2806_MONOMER | -
MNXR61616_i | 2 H(+) + a citrate lyase apo-[acyl-carrier protein] + 2'-(5''-triphosphoribosyl)-3'-dephospho-CoA <-> diphosphate(3-) + a citrate lyase holo-[acyl-carrier protein] | intracellular | 2.7.7.61 | - | -
MNXR63945_i | H(+) + diphosphate(3-) + GTP <-> H(+) + guanosine 3'-diphosphate 5'-triphosphate + H2O | intracellular | 3.1.7.2 | MetaCyc_GHZK_3572_MONOMER | -
MNXR20434_i | ATP + a glutamine synthase <-> diphosphate(3-) + adenylyl-glutamine synthase | intracellular | 2.7.7.42 | MetaCyc_GHZK_3968_MONOMER or MetaCyc_GHZK_3969_MONOMER | -
MNXR62077_i | diphosphate(3-) + AMP + propanoyl-CoA <-> CoA + ATP + propionate | intracellular | 6.2.1.17 | MetaCyc_GHZK_701_MONOMER | -
MNXR63935_i | Dimethylallyl diphosphate + polynucleotide <-> diphosphate(3-) + a tRNA containing N6-dimethylallyladenosine | intracellular | 2.5.1.75 | MetaCyc_GHZK_620_MONOMER | -
MNXR20224_i | acetate + ATP + a [citrate-lyase] (thiol form) <-> diphosphate(3-) + AMP + a [citrate-lyase] (acetyl form) | intracellular | 6.2.1.22 | - | -
MNXR20228_i | oxaloacetate + a [citrate-lyase] (acetyl form) <-> a [citrate-lyase] (citryl form) | intracellular | 4.1.3.34 | MetaCyc_GHZK_3009_MONOMER | -
MNXR20229_i | citrate + a [citrate-lyase] (acetyl form) <-> a [citrate-lyase] (citryl form) + acetate | intracellular | 2.8.3.10 | - | -
MNXR20227_i | 6 H2O + a [citrate-lyase] (acetyl form) <-> 6 acetate + a [citrate-lyase] (thiol form) | intracellular | 3.1.2.16 | - | -
MNXR19391_i | S-acetylphosphopantotheine(2-) + a [citrate-lyase] (thiol form) <-> D-pantetheine 4'-phosphate + a [citrate-lyase] (acetyl form) | intracellular | 2.3.1.49 | - | -
MNXR20176_i | a biotinylated [BCCP monomer] + diphosphate(3-) + AMP <-> a [biotin-carboxyl-carrier protein monomer] + ATP + biotin | intracellular | 6.3.4.15 | MetaCyc_GHZK_3033_MONOMER | -
MNXR22341_i | diphosphate(3-) + AMP + 3-[(3aS,4S,7aS)-7a-methyl-1,5-dioxo-octahydro-1H-inden-4-yl]propanoyl-CoA <-> CoA + ATP + 9,17-dioxo-1,2,3,4,10,19-hexanorandrostan-5-oate | intracellular | 6.2.1.3 | MetaCyc_GHZK_2094_MONOMER | -
MNXR24226_i | H(+) + NH4(+) <-> NH4(+) | intracellular | - | - | -
MNXR62931_i | H(+) + 2-iminoacetate + H2O <-> NH4(+) + glyoxylate | intracellular | 1.4.3.19 | - | -
MNXR3074_i | D-threo-isocitrate(3-) <-> succinate(2-) + glyoxylate | intracellular | 4.1.3.1 | MetaCyc_GHZK_2960_MONOMER | -
sarcosine:oxygen oxidoreductase (deaminating) | H2O + sarcosine + dioxygen <-> hydrogen peroxide + methylammonium + glyoxylate | intracellular | 1.4.3.19 | MetaCyc_GHZK_957_MONOMER or MetaCyc_GHZK_959_MONOMER or MetaCyc_GHZK_960_MONOMER | -
R02508 | H(+) + succinate(2-) + cystathionine <-> L-cysteine zwitterion + O-succinyl-L-homoserinate(1-) | intracellular | 2.5.1.48 | Swit_3154 | -
MNXR62633_i | H(+) + L-cysteine zwitterion + a sulfur acceptor <-> L-alanine zwitterion + S-sulfanyl-[acceptor] | intracellular | 2.8.1.7 | MetaCyc_GHZK_52_MONOMER or MetaCyc_GHZK_2949_MONOMER | -
MNXR49832_i | L-cysteine zwitterion + a [ThiI sulfur-carrier protein]-L-cysteine <-> a [ThiI sulfur-carrier protein]-S-sulfanylcysteine + L-alanine zwitterion | intracellular | 2.8.1.7 | MetaCyc_GHZK_52_MONOMER or MetaCyc_GHZK_2949_MONOMER | -
MNXR24016_i | a ThiI sulfur-carrier protein + AMP + a thiocarboxy-adenylated-[ThiS-Protein] <-> a [ThiI sulfur-carrier protein]-S-sulfanylcysteine + a carboxy-adenylated-[ThiS sulfur-carrier protein] | intracellular | - | - | -
MNXR21031_i | (5-hydroxyindol-3-yl)acetaldehyde + L-cysteine zwitterion <-> 5-hydroxyindole thiazolidine carboxylate + H2O | intracellular | - | - | -
MNXR61980_i | CoA + O-succinyl-L-homoserinate(1-) <-> L-homoserine zwitterion + succinyl-CoA | intracellular | 2.3.1.46 | MetaCyc_GHZK_597_MONOMER | -
MNXR61630_i | 3-oxo monocarboxylic acid + succinyl-CoA <-> 3-oxo-fatty acyl-CoA(4-) + succinate(2-) | intracellular | 2.8.3.5 | MetaCyc_GHZK_974_MONOMER or MetaCyc_GHZK_4214_MONOMER or MetaCyc_GHZK_4388_MONOMER or MetaCyc_GHZK_5232_MONOMER or MetaCyc_GHZK_5366_MONOMER or MetaCyc_GHZK_5407_MONOMER | -
MNXR61995_i | CoA + 3-oxo-fatty acyl-CoA(4-) <-> acetyl-CoA(4-) + a 2,3,4-saturated fatty acyl CoA | intracellular | 2.3.1.16 | MetaCyc_GHZK_350_MONOMER or MetaCyc_GHZK_3681_MONOMER or MetaCyc_GHZK_3841_MONOMER or MetaCyc_GHZK_4386_MONOMER | -
MNXR63113_i | CoA + 3-oxodecanoyl-CoA <-> acetyl-CoA(4-) + octanoyl-CoA(4-) | intracellular | 2.3.1.16 | - | -
TDPFUCACTRANS-RXN.c | H(+) + CoA + dTDP-4-acetamido-4,6-dideoxy-D-galactose <-> dTDP-4-amino-4,6-dideoxy-D-galactose + acetyl-CoA(4-) | intracellular | 2.3.1.-, 2.3.1.210 | - | -
MNXR63950_i | CoA + 3-oxo-5,6-dehydrosuberyl-CoA <-> acetyl-CoA(4-) + 2,3-dehydroadipyl-CoA | intracellular | 2.3.1.16, 2.3.1.n11 | MetaCyc_GHZK_765_MONOMER | -
MNXR63951_i | H2O + 2,3-dehydroadipyl-CoA <-> 3-hydroxyadipyl-CoA | intracellular | 4.2.1.17 | MetaCyc_GHZK_373_MONOMER or MetaCyc_GHZK_390_MONOMER or MetaCyc_GHZK_661_MONOMER or MetaCyc_GHZK_761_MONOMER or MetaCyc_GHZK_771_MONOMER or MetaCyc_GHZK_1025_MONOMER or MetaCyc_GHZK_1029_MONOMER or MetaCyc_GHZK_1033_MONOMER or MetaCyc_GHZK_1732_MONOMER or MetaCyc_GHZK_1794_MONOMER or MetaCyc_GHZK_1852_MONOMER or MetaCyc_GHZK_1861_MONOMER or MetaCyc_GHZK_2012_MONOMER or MetaCyc_GHZK_2020_MONOMER or MetaCyc_GHZK_2302_MONOMER or MetaCyc_GHZK_3645_MONOMER or MetaCyc_GHZK_3672_MONOMER or MetaCyc_GHZK_295_MONOMER or MetaCyc_GHZK_304_MONOMER or MetaCyc_GHZK_346_MONOMER or MetaCyc_GHZK_349_MONOMER or MetaCyc_GHZK_660_MONOMER or MetaCyc_GHZK_838_MONOMER or MetaCyc_GHZK_1026_MONOMER or MetaCyc_GHZK_1027_MONOMER or MetaCyc_GHZK_1633_MONOMER or MetaCyc_GHZK_1767_MONOMER or MetaCyc_GHZK_1824_MONOMER or MetaCyc_GHZK_1867_MONOMER or MetaCyc_GHZK_1927_MONOMER or MetaCyc_GHZK_1989_MONOMER or MetaCyc_GHZK_1998_MONOMER or MetaCyc_GHZK_2042_MONOMER or MetaCyc_GHZK_2053_MONOMER or MetaCyc_GHZK_2089_MONOMER or MetaCyc_GHZK_2090_MONOMER or MetaCyc_GHZK_3307_MONOMER | -
MNXR55229_i | 3 H(+) + acetyl-CoA(4-) + 3-hydroxyadipyl-CoA <-> CoA + 2-[(1R,6S)-1,6-dihydroxycyclohexa-2,4-dien-1-yl]acetyl-coA + 2 H2O | intracellular | - | MetaCyc_GHZK_373_MONOMER or MetaCyc_GHZK_390_MONOMER or MetaCyc_GHZK_661_MONOMER or MetaCyc_GHZK_771_MONOMER or MetaCyc_GHZK_1025_MONOMER or MetaCyc_GHZK_1029_MONOMER or MetaCyc_GHZK_1033_MONOMER or MetaCyc_GHZK_1732_MONOMER or MetaCyc_GHZK_1794_MONOMER or MetaCyc_GHZK_1852_MONOMER or MetaCyc_GHZK_1861_MONOMER or MetaCyc_GHZK_2012_MONOMER or MetaCyc_GHZK_2020_MONOMER or MetaCyc_GHZK_2302_MONOMER or MetaCyc_GHZK_3645_MONOMER or MetaCyc_GHZK_3672_MONOMER | -
MNXR63213_i | CoA + 3-oxoadipyl-CoA(5-) <-> acetyl-CoA(4-) + succinyl-CoA | intracellular | 2.3.1.174 | MetaCyc_GHZK_3841_MONOMER | -
MNXR64187_i | ADP + phosphate + succinyl-CoA <-> CoA + succinate(2-) + ATP | intracellular | 6.2.1.5 | MetaCyc_GHZK_1317_MONOMER or MetaCyc_GHZK_3232_MONOMER | -
MNXR62033_i | (R)-methylmalonyl-CoA <-> succinyl-CoA | intracellular | 5.4.99.2 | MetaCyc_GHZK_2925_MONOMER | -
MNXR64196_i | H2O + (S)-2,3,4,5-tetrahydrodipicolinate(2-) + succinyl-CoA <-> CoA + L-2-succinylamino-6-oxoheptanedioate(3-) | intracellular | 2.3.1.117 | MetaCyc_GHZK_2945_MONOMER | -
MNXR61836_i | H(+) + glycine + succinyl-CoA <-> CoA + CO(2) + 5-aminolevulinate | intracellular | 2.3.1.37 | MetaCyc_GHZK_3869_MONOMER | -
MNXR20389_i | glycine + a [glycine-cleavage complex H protein] N6-lipoyl-L-lysine <-> a [glycine-cleavage complex H protein] N6-aminomethyldihydrolipoyl-L-lysine + CO(2) | intracellular | 1.4.4.2 | MetaCyc_GHZK_2728_MONOMER or MetaCyc_GHZK_2730_MONOMER or MetaCyc_GHZK_2731_MONOMER | -
MNXR57132_i | H(+) + CO(2) + reduced ferredoxin <-> oxidized ferredoxin + H2O + carbon monoxide | intracellular | 1.2.7.4 | - | -
MNXR61853_i | CoA + a [methyl-Co(III) corrinoid Fe-S protein] + carbon monoxide <-> acetyl-CoA(4-) + a [Co(I) corrinoid Fe-S protein] | intracellular | 2.3.1.169 | - | -
MNXR20546_i | 5-methyltetrahydrofolate(2-) + a [Co(I) corrinoid Fe-S protein] <-> (6S)-5,6,7,8-tetrahydrofolate + a [methyl-Co(III) corrinoid Fe-S protein] | intracellular | 2.1.1.258 | - | -
MNXR62026_i | (6S)-5,6,7,8-tetrahydrofolate + N-formylmethionyl-tRNA(fMet) <-> 10-formyltetrahydrofolate(2-) + L-methionyl-tRNA(fMet) | intracellular | 2.1.2.9 | MetaCyc_GHZK_4091_MONOMER | -
R09093 | (6R)-5,10-methylenetetrahydrofolate + H2O <-> formaldehyde + (6S)-5,6,7,8-tetrahydrofolate | intracellular | - | - | -
MNXR20687_i | acetoacetate + L-3-aminobutanoyl-CoA(3-) <-> acetyl-CoA(4-) + (5S)-5-amino-3-oxohexanoic acid zwitterion | intracellular | - | MetaCyc_GHZK_5264_MONOMER | -
MNXR61852_i | H(+) + ADP + phosphate + malonyl-CoA <-> acetyl-CoA(4-) + ATP + bicarbonate | intracellular | 6.4.1.2 | MetaCyc_GHZK_2762_MONOMER or MetaCyc_GHZK_4750_MONOMER or MetaCyc_GHZK_630_MONOMER | -
MNXR63875_i | a biotinylated [BCCP dimer] + malonyl-CoA <-> a carboxylated-biotinylated [BCCP dimer] + acetyl-CoA(4-) | intracellular | 6.4.1.2 | MetaCyc_GHZK_2762_MONOMER or MetaCyc_GHZK_630_MONOMER | -
RXN-13871 | 3-amino-4-hydroxybenzaldehyde + acetyl-CoA(4-) <-> 3-acetylamino-4-hydroxybenzaldehyde: C9H9NO3 + CoA | intracellular | - | MetaCyc_GHZK_4728_MONOMER | -
RXN-13870 | 3-amino-4-hydroxybenzoate: C7H6NO3 + acetyl-CoA(4-) <-> 3-acetylamino-4-hydroxybenzoate: C9H8NO4 + CoA | intracellular | - | MetaCyc_GHZK_4728_MONOMER | -
MNXR61888_i | aromatic amine + acetyl-CoA(4-) <-> CoA + N-phenylacetamide | intracellular | 2.3.1.5 | MetaCyc_GHZK_4728_MONOMER | -
MNXR22346_i | H2O + 3-[(3aS,4S,5R,7aS)-5-hydroxy-7a-methyl-1-oxo-octahydro-1H-inden-4-yl]-3-oxopropanoyl-CoA <-> H(+) + 3-[(3aS,4S,5R,7aS)-5-hydroxy-7a-methyl-1-oxo-octahydro-1H-indene-4-carboxylate + acetyl-CoA(4-) | intracellular | 3.1.2.- | - | -
MNXR63219_i | H(+) + a 2(R)-hydroperoxy fatty acid <-> CO(2) + H2O + fatty aldehyde | intracellular | - | - | -
MNXR64018_i | a cis-delta19-C38:1-[acp] + a malonyl-[acp] <-> a cis-delta21-3-oxo-C40:1-[acp] + CO(2) + holo-[acyl-carrier protein] | intracellular | 2.3.1.41 | MetaCyc_GHZK_92_MONOMER or MetaCyc_GHZK_3601_MONOMER | -
MNXR64033_i | a cis-delta7-C26:1-[acp] + a malonyl-[acp] <-> a cis-delta9-3-oxo-C28:1-[acp] + CO(2) + holo-[acyl-carrier protein] | intracellular | 2.3.1.41 | MetaCyc_GHZK_92_MONOMER or MetaCyc_GHZK_3601_MONOMER | -
MNXR61879_i | H(+) + CoA + N(2)-(3-carboxylatopropionyl)-L-arginine(1-) <-> L-argininium(1+) + succinyl-CoA | intracellular | 2.3.1.109 | MetaCyc_GHZK_535_MONOMER or MetaCyc_GHZK_537_MONOMER | -
MNXR63343_i | H(+) + N(2)-succinyl-L-ornithinate(1-) + CoA <-> L-ornithinium(1+) + succinyl-CoA | intracellular | 2.3.1.109 | MetaCyc_GHZK_535_MONOMER or MetaCyc_GHZK_537_MONOMER | -
MNXR63782_i | H2O + dioxygen + monoamine <-> hydrogen peroxide + aldehyde + an alkylamine | intracellular | 1.4.3.4 | MetaCyc_GHZK_4205_MONOMER | -
MNXR22215_i | 2 Fe(2+) + 2 dioxygen <-> 2 Fe(3+) + 2 superoxide | intracellular | - | - | -
MNXR62621_i | H(+) + Fe(2+) + hydrogen peroxide <-> Fe(3+) + H2O + hydroxyl | intracellular | - | - | -
MNXR62372_i | H(+) + 8-oxo-dGTP <-> dGTP(3-) + hydroxyl | intracellular | - | - | -
MNXR62371_i | H(+) + 8-oxo-GTP <-> GTP + hydroxyl | intracellular | - | - | -
N,N-dimethylaniline,NADPH:oxygen oxidoreductase(N-oxide-forming) | H2O + N,N-dimethylaniline N-oxide + NADP(+) <-> H(+) + dioxygen + N,N-dimethylaniline + NADPH | intracellular | 1.14.13.8 | MetaCyc_GHZK_3931_MONOMER | -
MNXR55404_i | H(+) + H2O + glycolaldehyde + flavin mononucleotide + HSO(3)(-) <-> 2-hydroxyethane-1-sulfonate + FMNH2 + dioxygen | intracellular | 1.14.14.5 | MetaCyc_GHZK_2534_MONOMER | -
MNXR55407_i | H(+) + butanal + H2O + flavin mononucleotide + HSO(3)(-) <-> FMNH2 + dioxygen + butane-1-sulfonate | intracellular | 1.14.14.5 | - | -
MNXR20883_i | H(+) + 6-chloro-2-hydroxy-4-carboxymuconate-6-semialdehyde <-> dioxygen + 5-chloroprotocatechuate | intracellular | 1.13.11.8 | MetaCyc_GHZK_3099_MONOMER | -
MNXR22261_i | H(+) + 2-iminoacetate + hydrogen peroxide <-> glycine + dioxygen | intracellular | 1.4.3.19 | - | -
MNXR63160_i | H2O + 4-hydroxy-2-nonenal-[Cys-Gly] conjugate <-> glycine + 4-hydroxy-2-nonenal-[L-Cys] conjugate | intracellular | 3.4.11.2 | MetaCyc_GHZK_2788_MONOMER | -
MNXR36124_i | S-alkyl-L-cysteine + glycine <-> a [Cys-Gly]-S-conjugate + H2O | intracellular | 3.4.11.2 | MetaCyc_GHZK_2788_MONOMER | -
MNXR63197_i | H(+) + 3-oxo-3-phenylpropionyl-CoA + NADPH <-> 3-hydroxy-3-phenylpropionyl-CoA + NADP(+) | intracellular | - | - | -
MNXR22491_i | H2O + (E)-cinnamoyl-CoA(4-) <-> 3-hydroxy-3-phenylpropionyl-CoA | intracellular | - | - | -
MNXR3146_i | H(+) + (S)-2-hydroxy-2-ethyl-3-oxobutanoate + NADPH <-> (2R,3R)-2,3-dihydroxy-3-methylpentanoate + NADP(+) | intracellular | 1.1.1.86 | MetaCyc_GHZK_623_MONOMER | -
D-Gluconate:NADP+ 5-oxidoreductase | H(+) + NADPH + 5-dehydro-D-gluconate <-> D-gluconate + NADP(+) | intracellular | 1.1.1.69 | MetaCyc_GHZK_2329_MONOMER | -
MNXR10776_i | H(+) + butyrate + 1,2-dibutyrin <-> tributyrin + H2O | intracellular | 3.1.1.13, 3.1.1.2, 3.1.1.3 | MetaCyc_GHZK_222_MONOMER | -
MNXR37188_i | H(+) + NADH(2-) + keto-D-fructuronate <-> D-mannonate + NAD(+) | intracellular | 1.1.1.57 | MetaCyc_GHZK_1907_MONOMER | -
MNXR4977_i | H(+) + NADH(2-) + D-tagaturonate <-> D-altronate + NAD(+) | intracellular | 1.1.1.58 | MetaCyc_GHZK_1907_MONOMER | -
MNXR5047_i | H2O + thiamine(1+) monophosphate(2-) <-> thiamine(1+) + phosphate | intracellular | 3.1.3.2 | MetaCyc_GHZK_531_MONOMER | -
MNXR57101_i | H(+) + AMP + Thiamine diphosphate <-> ATP + thiamine(1+) | intracellular | 2.7.6.2 | - | -
MNXR62024_i | H(+) + isobutyryl-CoA + FAD <-> H(+) + FADH2 + methylacrylyl-CoA | intracellular | 1.3.8.- | MetaCyc_GHZK_3648_MONOMER | -
MNXR62029_i | H2O + methylacrylyl-CoA <-> 3-hydroxy-2-methylpropanoyl-CoA(4-) | intracellular | 4.2.1.17 | MetaCyc_GHZK_373_MONOMER or MetaCyc_GHZK_390_MONOMER or MetaCyc_GHZK_661_MONOMER or MetaCyc_GHZK_761_MONOMER or MetaCyc_GHZK_771_MONOMER or MetaCyc_GHZK_1025_MONOMER or MetaCyc_GHZK_1029_MONOMER or MetaCyc_GHZK_1033_MONOMER or MetaCyc_GHZK_1732_MONOMER or MetaCyc_GHZK_1794_MONOMER or MetaCyc_GHZK_1852_MONOMER or MetaCyc_GHZK_1861_MONOMER or MetaCyc_GHZK_2012_MONOMER or MetaCyc_GHZK_2020_MONOMER or MetaCyc_GHZK_2302_MONOMER or MetaCyc_GHZK_3645_MONOMER or MetaCyc_GHZK_3672_MONOMER or MetaCyc_GHZK_295_MONOMER or MetaCyc_GHZK_304_MONOMER or MetaCyc_GHZK_346_MONOMER or MetaCyc_GHZK_349_MONOMER or MetaCyc_GHZK_660_MONOMER or MetaCyc_GHZK_838_MONOMER or MetaCyc_GHZK_1026_MONOMER or MetaCyc_GHZK_1027_MONOMER or MetaCyc_GHZK_1633_MONOMER or MetaCyc_GHZK_1767_MONOMER or MetaCyc_GHZK_1824_MONOMER or MetaCyc_GHZK_1867_MONOMER or MetaCyc_GHZK_1927_MONOMER or MetaCyc_GHZK_1989_MONOMER or MetaCyc_GHZK_1998_MONOMER or MetaCyc_GHZK_2042_MONOMER or MetaCyc_GHZK_2053_MONOMER or MetaCyc_GHZK_2089_MONOMER or MetaCyc_GHZK_2090_MONOMER or MetaCyc_GHZK_3307_MONOMER | -